Path2Models BMID000000140763: Fatty acid elongation
Organism: Salinispora arenicola (strain CNS-205)
20 reactions and 32 genes.
The model assigns no subsystems; reactions are grouped by the KEGG pathway of their KEGG reaction, so a group may be only a fragment of its pathway. Arrows are two-way because the pipeline did not curate directions.

- CoA + 3-oxohexanoyl-CoA <-> acetyl-CoA(4-) + butanoyl-CoA in the intracellular. butanoyl-CoA:acetyl-CoA C-butanoyltransferase (EC 2.3.1.155, 2.3.1.16, 2.3.1.9), encoded by Sare_0148 or Sare_0851 or Sare_1316 or Sare_2807 or Sare_2812 or Sare_2841 or Sare_3991 or Sare_1469 or Sare_4992.
- CoA + 3-oxooctanoyl-CoA <-> acetyl-CoA(4-) + hexanoyl-CoA in the intracellular. Hexanoyl-CoA:acetyl-CoA C-acyltransferase (EC 2.3.1.155, 2.3.1.16, 2.3.1.9), encoded by Sare_1469 or Sare_4992.
- CoA + 3-oxodecanoyl-CoA <-> acetyl-CoA(4-) + octanoyl-CoA(4-) in the intracellular. Octanoyl-CoA:acetyl-CoA C-acyltransferase (EC 2.3.1.155, 2.3.1.16, 2.3.1.9), encoded by Sare_1469 or Sare_4992.
- CoA + 3-oxolauroyl-CoA <-> acetyl-CoA(4-) + decanoyl-CoA in the intracellular. Decanoyl-CoA:acetyl-CoA C-acyltransferase (EC 2.3.1.155, 2.3.1.16, 2.3.1.9), encoded by Sare_1469 or Sare_4992.
- CoA + 3-oxotetradecanoyl-CoA <-> acetyl-CoA(4-) + lauroyl-CoA(4-) in the intracellular. Lauroyl-CoA:acetyl-CoA C-acyltransferase (EC 2.3.1.155, 2.3.1.16, 2.3.1.9), encoded by Sare_1469 or Sare_4992.
- CoA + 3-oxopalmitoyl-CoA(4-) <-> acetyl-CoA(4-) + myristoyl-CoA(4-) in the intracellular. myristoyl-CoA:acetylCoA C-myristoyltransferase (EC 2.3.1.155, 2.3.1.16, 2.3.1.9), encoded by Sare_1469 or Sare_4992.
- H(+) + NADPH + trans-tetradec-2-enoyl-CoA <-> myristoyl-CoA(4-) + NADP(+) in the intracellular. trans-Tetradec-2-enoyl-CoA reductase (EC 1.3.1.38, 1.3.1.8), encoded by Sare_1049 or Sare_1511 or Sare_4766.
- H(+) + (E)-hexadec-2-enoyl-CoA + NADPH <-> NADP(+) + palmitoyl-CoA in the intracellular. hexadecanoyl-CoA:NADP+ trans-2-oxidoreductase (EC 1.3.1.38, 1.3.1.8), encoded by Sare_1049 or Sare_1511 or Sare_4766.
- H(+) + NADPH + trans-dodec-2-enoyl-CoA(4-) <-> lauroyl-CoA(4-) + NADP(+) in the intracellular. trans-Dodec-2-enoyl-CoA reductase (EC 1.3.1.38, 1.3.1.8), encoded by Sare_1049 or Sare_1511 or Sare_4766.
- H(+) + trans-dec-2-enoyl-CoA + NADPH <-> decanoyl-CoA + NADP(+) in the intracellular. trans-Dec-2-enoyl-CoA reductase (EC 1.3.1.38, 1.3.1.8), encoded by Sare_1049 or Sare_1511 or Sare_4766.
- H(+) + NADPH + trans-oct-2-enoyl-CoA <-> octanoyl-CoA(4-) + NADP(+) in the intracellular. trans-Oct-2-enoyl-CoA reductase (EC 1.3.1.38, 1.3.1.8), encoded by Sare_1049 or Sare_1511 or Sare_4766.
- H(+) + NADPH + trans-hex-2-enoyl-CoA <-> NADP(+) + hexanoyl-CoA in the intracellular. trans-Hex-2-enoyl-CoA reductase (EC 1.3.1.38, 1.3.1.8), encoded by Sare_1049 or Sare_1511 or Sare_4766.
- H(+) + trans-2,3-didehydroacyl-CoA + NADPH <-> acyl-CoA + NADP(+) in the intracellular. acyl-CoA:NADP+ 2-oxidoreductase (EC 1.3.1.37, 1.3.1.38, 1.3.1.8, 1.3.1.93), encoded by MetaCyc_GH66_4041_MONOMER.
- H2O + palmitoyl-CoA <-> H(+) + palmitate + CoA in the intracellular. Palmitoyl-CoA hydrolase (EC 3.1.2.2, 3.1.2.22), encoded by Sare_3384 or Sare_1040 or Sare_2221 or Sare_3509.
- H2O + trans-hex-2-enoyl-CoA <-> (S)-3-hydroxyhexanoyl-CoA in the intracellular. (S)-Hydroxyhexanoyl-CoA hydro-lyase (EC 4.2.1.-, 4.2.1.17, 4.2.1.74), encoded by Sare_2803 or Sare_2815 or Sare_2837 or Sare_4961.
- H2O + trans-oct-2-enoyl-CoA <-> (S)-3-hydroxyoctanoyl-CoA in the intracellular. (S)-Hydroxyoctanoyl-CoA hydro-lyase (EC 4.2.1.17, 4.2.1.74), encoded by Sare_2803 or Sare_2815 or Sare_2837 or Sare_4961.
- H2O + trans-dec-2-enoyl-CoA <-> (S)-3-hydroxydecanoyl-CoA in the intracellular. (S)-Hydroxydecanoyl-CoA hydro-lyase (EC 4.2.1.17, 4.2.1.74), encoded by Sare_2803 or Sare_2815 or Sare_2837 or Sare_4961 or MetaCyc_GH66_177_MONOMER or MetaCyc_GH66_290_MONOMER or MetaCyc_GH66_665_MONOMER or MetaCyc_GH66_728_MONOMER or MetaCyc_GH66_1119_MONOMER or MetaCyc_GH66_2836_MONOMER or MetaCyc_GH66_2848_MONOMER or MetaCyc_GH66_2870_MONOMER or MetaCyc_GH66_3335_MONOMER or MetaCyc_GH66_3880_MONOMER or MetaCyc_GH66_5021_MONOMER.
- H2O + trans-dodec-2-enoyl-CoA(4-) <-> (S)-3-hydroxylauroyl-CoA in the intracellular. (S)-3-Hydroxydodecanoyl-CoA hydro-lyase (EC 4.2.1.17, 4.2.1.74), encoded by Sare_2803 or Sare_2815 or Sare_2837 or Sare_4961.
- H2O + trans-tetradec-2-enoyl-CoA <-> (S)-3-hydroxytetradecanoyl-CoA in the intracellular. (S)-3-Hydroxytetradecanoyl-CoA hydro-lyase (EC 4.2.1.17, 4.2.1.74), encoded by Sare_2803 or Sare_2815 or Sare_2837 or Sare_4961.
- H2O + (E)-hexadec-2-enoyl-CoA <-> (S)-3-hydroxypalmitoyl-CoA in the intracellular. (S)-3-Hydroxyhexadecanoyl-CoA hydro-lyase (EC 4.2.1.17, 4.2.1.74), encoded by Sare_2803 or Sare_2815 or Sare_2837 or Sare_4961.